Cardiolipin Biosynthesis CL(10:0/a-13:0/i-16:0/20:0) (SMP0179502)

Organism: Homo sapiens
Category: Metabolic

Description:
Cardiolipin (CL) is an important component of the inner mitochondrial membrane where it constitutes about 20% of the total lipid composition. It is essential for the optimal function of numerous enzymes that are involved in mitochondrial energy metabolism (Wikipedia). Cardiolipin biosynthesis occurs mainly in the mitochondria, but there also exists an alternative synthesis route for CDP-diacylglycerol that takes place in the endoplasmic reticulum. This second route may supplement this pathway. All membrane-localized enzymes are coloured dark green in the image. First, dihydroxyacetone phosphate (or glycerone phosphate) from glycolysis is used by the cytosolic enzyme glycerol-3-phosphate dehydrogenase [NAD(+)] to synthesize sn-glycerol 3-phosphate. Second, the mitochondrial outer membrane enzyme glycerol-3-phosphate acyltransferase esterifies an acyl-group to the sn-1 position of sn-glycerol 3-phosphate to form 1-acyl-sn-glycerol 3-phosphate (lysophosphatidic acid or LPA). Third, the enzyme 1-acyl-sn-glycerol-3-phosphate acyltransferase converts LPA into phosphatidic acid (PA or 1,2-diacyl-sn-glycerol 3-phosphate) by esterifying an acyl-group to the sn-2 position of the glycerol backbone. PA is then transferred to the inner mitochondrial membrane to continue cardiolipin synthesis. Fourth, magnesium-dependent phosphatidate cytidylyltransferase catalyzes the conversion of PA into CDP-diacylglycerol. Fifth, CDP-diacylglycerol--glycerol-3-phosphate 3-phosphatidyltransferase synthesizes phosphatidylglycerophosphate (PGP). Sixth, phosphatidylglycerophosphatase and protein-tyrosine phosphatase dephosphorylates PGP to form phosphatidylglycerol (PG). Last, cardiolipin synthase catalyzes the synthesis of cardiolipin by transferring a phosphatidyl group from a second CDP-diacylglycerol to PG. It requires a divalent metal cation cofactor.

References:
PMID 16678169, PMID 21173190, PMID 22409430, PMID 16460752, PMID 24549054, PMID 7772607, PMID 14702039, PMID 17974005